Ubiquinone and other terpenoid-quinone biosynthesis in Lachnoclostridium nov ERR1022434
Subsystem of AGORA2 Lachnoclostridium nov ERR1022434, a genome-scale metabolic model of Lachnoclostridium nov ERR1022434, version 2.01. It holds 12 reactions.
Reactions are grouped by the subsystem they have in other AGORA2 strains.

1. Hydroxybenzoate octaprenyltransferase (HBZOPT), EC 2.5.1.39
   4-hydroxybenzoate + all-trans-Octaprenyl diphosphate -> 3-Octaprenyl-4-hydroxybenzoate + Diphosphate  (cytoplasm)

2. Octaprenyl-hydroxybenzoate decarboxylase (OPHBDC), EC 4.1.1.-
   3-Octaprenyl-4-hydroxybenzoate + H+ -> 2-Octaprenylphenol + CO2  (cytoplasm)

3. 2-Octaprenylphenol hydroxylase (anaerobic) (OPHHX3)
   2-Octaprenylphenol + 2 ATP + 3 H2O + NAD+ -> 2-Octaprenyl-6-hydroxyphenol + 2 ADP + 3 H+ + NADH + 2 phosphate  (cytoplasm)

4. 2-octaprenyl-6-hydroxyphenol methylase (OHPHM), EC 2.1.1.222, 2.1.1.64
   2-Octaprenyl-6-hydroxyphenol + S-Adenosyl-L-methionine -> 2-Octaprenyl-6-methoxyphenol + S-Adenosyl-L-homocysteine + H+  (cytoplasm)

5. 2-octaprenyl-6-methoxyphenol hydroxylase (anaerobic) (OMPHHX3), EC 1.14.13.-
   2-Octaprenyl-6-methoxyphenol + 2 ATP + 3 H2O + NAD+ -> 2-Octaprenyl-6-methoxy-1,4-benzoquinol + 2 ADP + 3 H+ + NADH + 2 phosphate  (cytoplasm)

6. 2-Octaprenyl-6-methoxy-benzoquinol methylase (OMBZLM), EC 2.1.1.201
   2-Octaprenyl-6-methoxy-1,4-benzoquinol + S-Adenosyl-L-methionine -> 2-Octaprenyl-3-methyl-6-methoxy- 1,4-benzoquinol + S-Adenosyl-L-homocysteine + H+  (cytoplasm)

7. 2-Octaprenyl-3-methyl-6-methoxy-1,4-benzoquinol hydroxylase (anaerobic) (OMMBLHX3), EC 1.14.13.-
   2-Octaprenyl-3-methyl-6-methoxy- 1,4-benzoquinol + 2 ATP + 3 H2O + NAD+ -> 2-Octaprenyl-3-methyl-5-hydroxy-6-methoxy-1,4-benzoquinol + 2 ADP + 3 H+ + NADH + 2 phosphate  (cytoplasm)

8. 3-Dimethylubiquinonol 3-methyltransferase (DMQMT), EC 2.1.1.64
   2-Octaprenyl-3-methyl-5-hydroxy-6-methoxy-1,4-benzoquinol + S-Adenosyl-L-methionine -> S-Adenosyl-L-homocysteine + H+ + Ubiquinol-8  (cytoplasm)

9. S-adenosylmethione:2-demthylmenaquinone methyltransferase (menaquinone 7), reversed (AMMQT7rev), EC 2.1.1.163
   S-Adenosyl-L-homocysteine + H+ + Menaquinone 7 -> 2-Demethylmenaquinone 7 + S-Adenosyl-L-methionine  (cytoplasm)

10. 1,4-dihydroxy-2-naphthoate polyprenyltransferase (DHNAOT7), EC 2.5.1.74
   2-Demethylmenaquinone 7 + CO2 + NADH + Diphosphate -> 1,4-Dihydroxy-2-naphthoate + all-trans-Heptaprenyl diphosphate + NAD+  (cytoplasm)

11. 1,4-dihydroxy-2-naphthoate octaprenyltransferase (DHNAOT4), EC 2.5.1.74
   1,4-Dihydroxy-2-naphthoate + H+ + all-trans-Octaprenyl diphosphate -> 2-Demethylmenaquinol 8 + CO2 + Diphosphate  (cytoplasm)

12. S-adenosylmethione:2-demthylmenaquinone methyltransferase (menaquinone 8) (AMMQT8)
   2-Demethylmenaquinone 8 + S-Adenosyl-L-methionine -> S-Adenosyl-L-homocysteine + H+ + Menaquinone 8  (cytoplasm)